AGORA2 Escherichia coli STEC O31: Fructose and mannose metabolism
Organism: Escherichia coli STEC O31
18 reactions and 16 genes.

reaction | equation | compartment | EC | gene rule | PMID
FBA2: D-Fructose 1-Phosphate D-Glyceraldehyde-3-Phosphate-Lyase | D-Fructose 1-phosphate ⇌ Dihydroxyacetone phosphate + D-Glyceraldehyde | cytosol | 4.1.2.13 | BE44_RS09025 | -
FCLPA: L-fuculose 1-phosphate aldolase | L-Fuculose 1-phosphate ⇌ Dihydroxyacetone phosphate + (S)-lactaldehyde | cytosol | 4.1.2.17 | BE44_RS09635 | -
RMPA: Rhamnulose-1-phosphate aldolase | L-Rhamnulose 1-phosphate ⇌ Dihydroxyacetone phosphate + (S)-lactaldehyde | cytosol | 4.1.2.19 | BE44_RS03710 | -
FCI: L-fucose isomerase | L-fucose ⇌ L-fuculose | cytosol | 5.3.1.25 | BE44_RS09625 | -
FCLK: L-fuculokinase | ATP + L-fuculose → ADP + L-Fuculose 1-phosphate + proton | cytosol | 2.7.1.51 | BE44_RS09620 | -
HEX4: Hexokinase (D-Mannose:ATP) | ATP + D-Mannose → ADP + proton + D-Mannose 6-phosphate | cytosol | 2.7.1.1, 2.7.1.7 | - | -
MAN6PI: Mannose-6-Phosphate Isomerase | D-Mannose 6-phosphate ⇌ D-Fructose 6-phosphate | cytosol | 5.3.1.8 | BE44_RS15245 or BE44_RS12990 | -
M1PD: mannitol-1-phosphate 5-dehydrogenase | D-Mannitol 1-phosphate + Nicotinamide adenine dinucleotide ⇌ D-Fructose 6-phosphate + proton + Nicotinamide adenine dinucleotide - reduced | cytosol | 1.1.1.17 | BE44_RS05525 | -
SBTPD: sorbitol-6-phosphate dehydrogenase | Nicotinamide adenine dinucleotide + D-Sorbitol 6-phosphate ⇌ D-Fructose 6-phosphate + proton + Nicotinamide adenine dinucleotide - reduced | cytosol | 1.1.1.140 | BE44_RS10150 | -
PMANM: Phosphomannomutase | D-Mannose 1-phosphate ⇌ D-Mannose 6-phosphate | cytosol | 5.4.2.8 | BE44_RS12995 | -
MAN1PT2: Mannose-1-Phosphate Guanylyltransferase (GDP) | GDP + proton + D-Mannose 1-phosphate → GDP-alpha-D-mannose(2-) + hydrogenphosphate | cytosol | 2.7.7.22 | BE44_RS12990 | -
GMAND: GDP-D-Mannose Dehydratase | GDP-alpha-D-mannose(2-) → GDP-4-dehydro-6-deoxy-alpha-D-mannose(2-) + Water | cytosol | 4.2.1.47 | BE44_RS12970 | -
GFUCS: GDP-L-Fucose Synthase | GDP-4-dehydro-6-deoxy-alpha-D-mannose(2-) + proton + Nicotinamide adenine dinucleotide phosphate - reduced → GDP-L-fucose(2-) + Nicotinamide adenine dinucleotide phosphate | cytosol | 1.1.1.271 | BE44_RS12975 | -
MANA4: Alpha-galactosidase (EC 3.2.1.22) | Water + mannotriose (beta-1,4) ⇌ D-Galactose + Melibiose | cytosol | 3.2.1.22 | BE44_RS02515 | -
RMI: L-rhamnose isomerase | L-Rhamnose ⇌ L-Rhamnulose | cytosol | 5.3.1.14 | BE44_RS03705 | -
RMK: rhamnulokinase | ATP + L-Rhamnulose → ADP + proton + L-Rhamnulose 1-phosphate | cytosol | 2.7.1.5 | BE44_RS03700 | -
XYLI2: xylose isomerase | D-glucose ⇌ D-Fructose | cytosol | 5.3.1.5 | BE44_RS05700 | -
HEX7: Hexokinase (D-Fructose:ATP) | ATP + D-Fructose → ADP + D-Fructose 6-phosphate + proton | cytosol | 2.7.1.1, 2.7.1.4 | - | -

Genes: BE44_RS09025, BE44_RS09625, BE44_RS09620, BE44_RS09635, BE44_RS12975, BE44_RS12970, BE44_RS05525, BE44_RS12990, BE44_RS15245, BE44_RS02515, BE44_RS12995, BE44_RS03705, BE44_RS03700, BE44_RS03710, BE44_RS10150, BE44_RS05700